AGORA2 Bacillus cereus HuB2 9: CoA synthesis
Organism: Bacillus cereus HuB2 9
12 reactions and 15 genes.

reaction | equation | compartment | EC | gene rule | PMID
acyl-carrier protein synthase | apoprotein + CoA → acyl carrier protein + H+ + adenosine 3,5-bismonophosphate(4-) | cytosol | 2.7.8.7 | IGI_RS25675 | -
ATP:Pantothenate 4-Phosphotransferase | ATP + pantetheine ⇌ ADP + H+ + Pantetheine 4-phosphate | cytosol | 2.7.1.33 | 1053209.3.12_9.peg or 1053209.3.2619_8.peg | -
Phosphopantetheine Adenylyltransferase (Ec 2.7.7.3) | ATP + H+ + Pantetheine 4-phosphate → Dephospho-CoA + Diphosphate | cytosol | - | 1053209.3.1601_15.peg or 1053209.3.5007_16.peg | -
Dephospho Coenzyme A Kinase | ATP + Dephospho-CoA → ADP + CoA + H+ | cytosol | 2.7.1.24 | 1053209.3.939_12.peg | -
2 dehydropantoate formaldehyde lyase 3 methyl 2 oxobutanoate forming | 2-Dehydropantoate ⇌ 3-methyl-2-oxobutanoate + formaldehyde | cytosol | - | IGI_RS25320 | -
3-methyl-2-oxobutanoate hydroxymethyltransferase | 3-methyl-2-oxobutanoate + H2O + 5,10-Methylenetetrahydrofolate → 2-Dehydropantoate + 5,6,7,8-Tetrahydrofolate | cytosol | 2.1.2.11 | 1053209.3.3961.peg | -
2-dehydropantoate 2-reductase | 2-Dehydropantoate + H+ + NADPH → NADP+ + (R)-Pantoate | cytosol | 1.1.1.169 | 1053209.3.1610.peg or 1053209.3.3696.peg | -
pantothenate synthase | beta-alanine + ATP + (R)-Pantoate → AMP + H+ + (R)-Pantothenate + Diphosphate | cytosol | 6.3.2.1 | 1053209.3.3960.peg | -
Pantothenate Kinase | ATP + (R)-Pantothenate → D-4-Phosphopantothenate + ADP + H+ | cytosol | 2.7.1.33 | 1053209.3.12_9.peg or 1053209.3.2619_8.peg | -
Phosphopantothenate-Cysteine Ligase | D-4-Phosphopantothenate + ATP + L-cysteine → N-((R)-4-Phosphopantothenoyl)-L-cysteine + AMP + H+ + Diphosphate | cytosol | 6.3.2.-, 6.3.2.5 | IGI_RS08330 or IGI_RS12905 | -
Phosphopantothenoylcysteine Decarboxylase | N-((R)-4-Phosphopantothenoyl)-L-cysteine + H+ → CO2 + Pantetheine 4-phosphate | cytosol | 4.1.1.36 | 1053209.3.1661.peg | -
(R)-4-Phosphopantothenate:L-Cysteine Ligase Ec:6.3.2.5 | D-4-Phosphopantothenate + CTP + L-cysteine → N-((R)-4-Phosphopantothenoyl)-L-cysteine + CMP + H+ + Diphosphate | cytosol | 6.3.2.5 | 1053209.3.1661.peg or 1053209.3.2598.peg | -